testosterone and androsterone degradation to androstendione in an organism or community that the file does not name
Subsystem of Mada106 (Talon-Jost/SynCom), a genome-scale metabolic model of an organism or community that the file does not name. It holds 3 reactions and 2 genes.

1. Testosterone:NADP+ 17-oxidoreductase, EC 1.1.1.64
   NADP + Testosterone ⇌ H+ + NADPH + Androstenedione  (cytosol)
   Genes: gnl_DSMZ_unitig_0_quiver_consensus_3145534_3146394

2. Estradiol-17beta:NAD+ 17-oxidoreductase, EC 1.1.1.62
   NAD + Estradiol ⇌ H+ + NADH + Estrone  (cytosol)
   Genes: gnl_DSMZ_unitig_0_quiver_consensus_251278_252093

3. Estradiol-17beta:NADP+ 17-oxidoreductase, EC 1.1.1.62
   NADP + Estradiol ⇌ H+ + NADPH + Estrone  (cytosol)
   Genes: gnl_DSMZ_unitig_0_quiver_consensus_251278_252093